Aminosugar metabolism in Escherichia coli O104 H4 str 2009EL 2071
Subsystem of AGORA2 Escherichia coli O104 H4 str 2009EL 2071, a genome-scale metabolic model of Escherichia coli O104 H4 str 2009EL 2071, version 2.01. It holds 20 reactions and 38 genes.

1. Hexosaminidase, EC 3.2.1.52
   N,N-diacetylchitobiose + H2O ⇌ 2 N-acetyl-D-glucosamine  (cytosol)
   Genes: WP_000529331.1

2. UDPglucosamine 4-epimerase
   UDP-glucosamine ⇌ UDP-galactosamine  (cytosol)
   Genes: WP_001265438.1 or O3O_RS18955 or O3O_RS09540

3. Hexokinase (D-Glucosamine:ATP), EC 2.7.1.1, 2.7.1.8
   ATP + D-Glucosamine → ADP + D-Glucosamine 6-phosphate + H+  (cytosol)
   Genes: WP_001208134.1 or O3O_RS08895

4. Glucosamine-6-Phosphate Deaminase, EC 3.5.99.6
   D-Glucosamine 6-phosphate + H2O → D-Fructose 6-phosphate + Ammonium  (cytosol)
   Genes: WP_001237072.1 or WP_000766907.1 or O3O_RS19380

5. Glutamine-Fructose-6-Phosphate Transaminase, EC 2.6.1.16
   D-Fructose 6-phosphate + L-glutamine → D-Glucosamine 6-phosphate + L-glutamate  (cytosol)
   Genes: 1133853.3.5317.peg

6. Phosphoacetylglucosamine Mutase, EC 5.4.2.3
   N-acetyl-D-glucosamine 6-phosphate(2-) ⇌ N-Acetyl-D-glucosamine 1-phosphate  (cytosol)
   Genes: WP_000090635.1 or O3O_RS22820 or WP_000816471.1

7. UDP-N-Acetylglucosamine Diphosphorylase, EC 2.7.7.23
   N-Acetyl-D-glucosamine 1-phosphate + H+ + UTP → Diphosphate + UDP-N-acetyl-alpha-D-glucosamine(2-)  (cytosol)
   Genes: 1133853.3.5316_5_4.peg

8. UDP-N-acetylglucosamine 2-epimerase, EC 5.1.3.14
   UDP-N-acetyl-alpha-D-glucosamine(2-) ⇌ UDP-N-acetyl-D-mannosamine  (cytosol)
   Genes: O3O_RS26400 or WP_000723247.1 or O3O_RS09565 or WP_000866673.1

9. UDP-N-acetyl-D-mannosamine oxidoreductase, EC 1.1.1.336
   H2O + 2 NAD+ + UDP-N-acetyl-D-mannosamine → 3 H+ + 2 NADH + UDP-N-acetyl-D-mannosaminouronate  (cytosol)
   Genes: O3O_RS26395 or WP_000006625.1

10. UDP-N-acetyl-D-glucosamine 2-epimerase (Hydrolysis), EC 3.2.1.183, 5.1.3.14, 5.1.3.7
   H2O + UDP-N-acetyl-alpha-D-glucosamine(2-) ⇌ N-acetyl-D-mannosamine + H+ + UDP  (cytosol)
   Genes: WP_000866673.1 or O3O_RS09565 or WP_000723247.1 or O3O_RS26400

11. N-acetylneuraminate synthase, EC 2.5.1.56, 4.1.3.19
   N-acetyl-D-mannosamine + H2O + Phosphoenolpyruvate → N-acetylneuraminate + phosphate  (cytosol)
   Genes: O3O_RS09555 or WP_001034031.1

12. N-Acetylneuraminate lyase, EC 4.1.3.3
   N-acetylneuraminate → N-acetyl-D-mannosamine + Pyruvate  (cytosol)
   Genes: (O3O_RS02915 or WP_000224714.1) or (WP_000224714.1 or O3O_RS02915)

13. N-Acetyl-D-Mannosamine Kinase, EC 2.7.1.60
   N-acetyl-D-mannosamine + ATP → N-acetyl-D-mannosamine 6-phosphate(2-) + ADP + H+  (cytosol)
   Genes: WP_000209017.1 or O3O_RS02930

14. N-acetylmannosamine 6-phosphate epimerase, EC 5.1.3.9
   N-acetyl-D-mannosamine 6-phosphate(2-) ⇌ N-acetyl-D-glucosamine 6-phosphate(2-)  (cytosol)
   Genes: O3O_RS02925 or WP_000859648.1 or O3O_RS23445

15. N-Acetylglucosamine-6-Phosphate Deacetylase, EC 3.5.1.25
   N-acetyl-D-glucosamine 6-phosphate(2-) + H2O → Acetate + D-Glucosamine 6-phosphate  (cytosol)
   Genes: O3O_RS19385 or WP_000271147.1 or WP_001307408.1

16. N-Acetyl-D-mannosamine 6-phosphate hydrolase
   N-acetyl-D-mannosamine + phosphate ⇌ N-acetyl-D-mannosamine 6-phosphate(2-) + H2O  (cytosol)
   Genes: WP_001299673.1

17. CMP Sialic Acid Synthase, EC 2.7.7.43
   N-acetylneuraminate + CTP → CMP-N-acetyl-beta-neuraminate(2-) + Diphosphate  (cytosol)
   Genes: O3O_RS09560

18. UDP-N-Acetylglucosamine 4-Epimerase, EC 5.1.3.7
   UDP-N-acetyl-alpha-D-glucosamine(2-) ⇌ UDP-N-acetyl-D-galactosamine(2-)  (cytosol)
   Genes: O3O_RS18955 or (O3O_RS18955 or O3O_RS09540 or WP_001265438.1)

19. UDP-N-acetylglucosamine acyltransferase, EC 2.3.1.129
   (R)-3-Hydroxytetradecanoyl-[acyl-carrier protein] + UDP-N-acetyl-alpha-D-glucosamine(2-) ⇌ acyl carrier protein + UDP-3-O-(3-hydroxytetradecanoyl)-N-acetylglucosamine  (cytosol)
   Genes: O3O_RS21810 or WP_000565966.1

20. UDP-N-acetylglucosamine 1-carboxyvinyltransferase (EC 2.5.1.7)
   Phosphoenolpyruvate + UDP-N-acetyl-alpha-D-glucosamine(2-) ⇌ phosphate + UDP-N-acetyl-3-O-(1-carboxyvinyl)-D-glucosamine  (cytosol)
   Genes: WP_000357259.1 or O3O_RS03070